Folate biosynthesis in Holdemanella biformis DSM 3989
Subsystem of EMBL GEMs Holdemanella biformis DSM 3989, a genome-scale metabolic model of Holdemanella biformis DSM 3989. It holds 3 reactions.
The model file names no subsystems; reactions are grouped by the subsystem or pathway that their identifiers have in BiGG, VMH, KEGG or MetaCyc, so a group may be only a fragment of its pathway.

1. Dihydroneopterin aldolase
   Dihydroneopterin => Glycolaldehyde + 2 Amino 4 hydroxy 6 hydroxymethyl 7 8 dihydropteridine  (cytosol)

2. Dihydropteroate synthase
   4-Aminobenzoate + 2 Amino 4 hydroxy 6 hydroxymethyl 7 8 dihydropteridine => Dihydropteroate + H2O  (cytosol)

3. PABB, EC 2.6.1.85
   Chorismate + Ammonium => 4-amino-4-deoxychorismate + H2O  (cytosol)